Cardiolipin Biosynthesis CL(a-13:0/18:2(9Z,11Z)/i-21:0/24:0) (SMP0353126)

Organism: Homo sapiens
Category: Metabolite Pathway / Metabolic

Description:
Cardiolipin (CL) is an important component of the inner mitochondrial membrane where it constitutes about 20% of the total lipid composition. It is essential for the optimal function of numerous enzymes that are involved in mitochondrial energy metabolism (Wikipedia). Cardiolipin biosynthesis occurs mainly in the mitochondria, but there also exists an alternative synthesis route for CDP-diacylglycerol that takes place in the endoplasmic reticulum. This second route may supplement this pathway. All membrane-localized enzymes are coloured dark green in the image. First, dihydroxyacetone phosphate (or glycerone phosphate) from glycolysis is used by the cytosolic enzyme glycerol-3-phosphate dehydrogenase [NAD(+)] to synthesize sn-glycerol 3-phosphate. Second, the mitochondrial outer membrane enzyme glycerol-3-phosphate acyltransferase esterifies an acyl-group to the sn-1 position of sn-glycerol 3-phosphate to form 1-acyl-sn-glycerol 3-phosphate (lysophosphatidic acid or LPA). Third, the enzyme 1-acyl-sn-glycerol-3-phosphate acyltransferase converts LPA into phosphatidic acid (PA or 1,2-diacyl-sn-glycerol 3-phosphate) by esterifying an acyl-group to the sn-2 position of the glycerol backbone. PA is then transferred to the inner mitochondrial membrane to continue cardiolipin synthesis. Fourth, magnesium-dependent phosphatidate cytidylyltransferase catalyzes the conversion of PA into CDP-diacylglycerol. Fifth, CDP-diacylglycerol--glycerol-3-phosphate 3-phosphatidyltransferase synthesizes phosphatidylglycerophosphate (PGP). Sixth, phosphatidylglycerophosphatase and protein-tyrosine phosphatase dephosphorylates PGP to form phosphatidylglycerol (PG). Last, cardiolipin synthase catalyzes the synthesis of cardiolipin by transferring a phosphatidyl group from a second CDP-diacylglycerol to PG. It requires a divalent metal cation cofactor.

Reactions among these elements:
1. Dihydroxyacetone phosphate + NADH => Glycerol 3-phosphate + NAD; enzyme: Glycerol-3-phosphate dehydrogenase [NAD(+)], cytoplasmic (GPD1)
2. Anteisotridecanoyl-CoA + Glycerol 3-phosphate => Coenzyme A + LysoPA(a-13:0/0:0); enzyme: Glycerol-3-phosphate acyltransferase (GPAM)
3. LysoPA(a-13:0/0:0) + (9Z,11Z)-Octadecadienoyl-CoA => PA(a-13:0/18:2(9Z,11Z)) + Coenzyme A; enzyme: 1-Acyl-sn-glycerol-3-phosphate acyltransferase epsilon (AGPAT5)
4. Cytidine triphosphate + PA(a-13:0/18:2(9Z,11Z)) => Pyrophosphate + CDP-DG(a-13:0/18:2(9Z,11Z)); enzyme: Phosphatidate cytidylyltransferase 2 (CDS2)
5. CDP-DG(a-13:0/18:2(9Z,11Z)) + Glycerol 3-phosphate => PGP(a-13:0/18:2(9Z,11Z)) + Cytidine monophosphate; enzyme: CDP-diacylglycerol--glycerol-3-phosphate 3-phosphatidyltransferase, mitochondrial (PGS1)

Proteins:
Glycerol-3-phosphate dehydrogenase [NAD(+)], cytoplasmic (GPD1, P21695); 1-Acyl-sn-glycerol-3-phosphate acyltransferase epsilon (AGPAT5, Q9NUQ2); Phosphatidate cytidylyltransferase 2 (CDS2, O95674); CDP-diacylglycerol--glycerol-3-phosphate 3-phosphatidyltransferase, mitochondrial (PGS1, Q32NB8); Phosphatidylglycerophosphatase and protein-tyrosine phosphatase 1 (PTPMT1, Q8WUK0); Cardiolipin synthase (CRLS1, Q9UJA2); Glycerol-3-phosphate acyltransferase

Genes in the diagram:
GPAM

Metabolites:
(9Z,11Z)-Octadecadienoyl-CoA; Anteisotridecanoyl-CoA; CDP-DG(a-13:0/18:2(9Z,11Z)); Coenzyme A; Cytidine monophosphate; Cytidine triphosphate; Dihydroxyacetone phosphate; Glycerol 3-phosphate; Hydrogen Ion; LysoPA(a-13:0/0:0); NAD; NADH; PA(a-13:0/18:2(9Z,11Z)); PG(16:0/16:0); PGP(a-13:0/18:2(9Z,11Z)); Phosphate; Pyrophosphate; Water

References:
PMID 16678169, PMID 21173190, PMID 22409430, PMID 18238778, PMID 24549054, PMID 7772607, PMID 14702039, PMID 17974005